Serinicoccus-marinus (paromita98/RECONSTRUCTION-OF-GENOME-SCALE-METABOLIC-MODEL): octanoyl-[acyl-carrier protein] biosynthesis (mitochondria, yeast)
Organism: Serinicoccus marinus
48 reactions and 6 genes.

reaction | equation | compartment | EC | gene rule | PMID
rxn05329_c0: (3R)-3-Hydroxybutanoyl-[acyl-carrier-protein] hydro-lyase | (R)-3-Hydroxybutanoyl-[acyl-carrier protein] -> H2O + But-2-enoyl-[acyl-carrier protein] | cytosol | 4.2.1.59, 4.2.1.58, 4.2.1.60, 4.2.1.61 | - | -
rxn07981_c0: 3-hydroxyacyl-[acyl-carrier-protein] dehydratase (n-C4:0) | (R)-3-Hydroxyacyl-[acyl-carrier protein] <-> H2O + But-2-enoyl-[acyl-carrier protein] | cytosol | 4.2.1.59, 4.2.1.58, 4.2.1.60, 4.2.1.61 | - | -
rxn05330_c0: (3R)-3-Hydroxybutanoyl-[acyl-carrier-protein] hydro-lyase | D-3-Hydroxyhexanoyl-[acp] <-> H2O + (2E)-Hexenoyl-[acp] | cytosol | 2.3.1.86 | NZ_CP043808_1_105929_107392 or NZ_CP043808_1_2447651_2446158 or NZ_CP043808_1_2898761_2900296 | -
rxn05357_c0: Hexanoyl-[acyl-carrier protein]:oxoacyl- and enoyl-reducing and thioester-hydrolysing) | H+ + NADPH + (2E)-Hexenoyl-[acp] -> NADP + Hexanoyl-ACP | cytosol | 2.3.1.86, 2.3.1.85 | NZ_CP043808_1_105929_107392 or NZ_CP043808_1_2447651_2446158 or NZ_CP043808_1_2898761_2900296 | -
rxn05350_c0: hexanoyl-[acyl-carrier protein]:malonyl-[acyl-carrier-protein] C-acyltransferase (decarboxylating) | H+ + Hexanoyl-ACP + Malonyl-acyl-carrierprotein- -> CO2 + 3-oxooctanoyl-acp + ACP | cytosol | 2.3.1.180 | NZ_CP043808_1_105929_107392 or NZ_CP043808_1_1947815_1948801 or NZ_CP043808_1_1949276_1950505 or NZ_CP043808_1_2447651_2446158 or NZ_CP043808_1_2898761_2900296 | -
rxn05341_c0: (3R)-3-Hydroxyoctanoyl-[acyl-carrier-protein]:NADP+ oxidoreductase | NADP + (R)-3-Hydroxyoctanoyl-[acyl-carrier protein] <-> H+ + NADPH + 3-oxooctanoyl-acp | cytosol | 2.3.1.86 | NZ_CP043808_1_105929_107392 or NZ_CP043808_1_1749293_1748589 or NZ_CP043808_1_2447651_2446158 or NZ_CP043808_1_2898761_2900296 | -
rxn05332_c0: (3R)-3-Hydroxypalmitoyl-[acyl-carrier-protein] hydro-lyase | R-3-hydroxypalmitoyl-acyl-carrierprotein- <-> H2O + (2E)-Hexadecenoyl-[acp] | cytosol | 2.3.1.86 | NZ_CP043808_1_105929_107392 or NZ_CP043808_1_2447651_2446158 or NZ_CP043808_1_2898761_2900296 | -
rxn08393_c0: trans hexadecenoyl-[acp] reductase (NADPH, B-specific) | H+ + NADPH + (2E)-Hexadecenoyl-[acp] <-> NADP + Palmitoyl-ACP | cytosol | 1.3.1.10, 1.3.1.104, 1.3.1.39 | - | -
rxn08001_c0: 3-oxoacyl-[acyl-carrier-protein] synthase (n-C18:0) | H+ + Malonyl-acyl-carrierprotein- + Palmitoyl-ACP -> CO2 + ACP + 3-Oxooctadecanoyl-[acyl-carrier protein] | cytosol | 2.3.1.179, 2.3.1.41 | NZ_CP043808_1_1949276_1950505 | -
rxn07992_c0: 3-oxoacyl-[acyl-carrier-protein] reductase (n-C18:0) | H+ + NADPH + 3-Oxooctadecanoyl-[acyl-carrier protein] <-> NADP + R-3-Hydroxyoctadecanoyl-acyl-carrierprotein- | cytosol | 1.1.1.100 | NZ_CP043808_1_1749293_1748589 | -
rxn07979_c0: 3-hydroxyacyl-[acyl-carrier-protein] dehydratase (n-C18:0) | R-3-Hydroxyoctadecanoyl-acyl-carrierprotein- -> H2O + trans-octadec-2-enoyl-[acyl-carrier protein] | cytosol | 4.2.1.59, 4.2.1.58, 4.2.1.60, 4.2.1.61 | - | -
rxn05334_c0: (3R)-3-Hydroxybutanoyl-[acyl-carrier-protein] hydro-lyase | (R)-3-Hydroxyoctanoyl-[acyl-carrier protein] -> H2O + (2E)-Octenoyl-[acp] | cytosol | 2.3.1.86 | NZ_CP043808_1_105929_107392 or NZ_CP043808_1_2447651_2446158 or NZ_CP043808_1_2898761_2900296 | -
rxn05352_c0: Octanoyl-[acyl-carrier protein]:malonyl-CoA C-acyltransferase(decarboxylating, oxoacyl- and enoyl-reducing and thioester-hydrolysing) | H+ + NADPH + (2E)-Octenoyl-[acp] -> NADP + Octanoyl-ACP | cytosol | 2.3.1.86, 2.3.1.85 | NZ_CP043808_1_105929_107392 or NZ_CP043808_1_2447651_2446158 or NZ_CP043808_1_2898761_2900296 | -
rxn05343_c0: Octanoyl-[acyl-carrier protein]:malonyl-[acyl-carrier-protein] C-acyltransferase (decarboxylating) | H+ + Octanoyl-ACP + Malonyl-acyl-carrierprotein- -> CO2 + 3-oxodecanoyl-acp + ACP | cytosol | 2.3.1.180 | NZ_CP043808_1_105929_107392 or NZ_CP043808_1_1947815_1948801 or NZ_CP043808_1_1949276_1950505 or NZ_CP043808_1_2447651_2446158 or NZ_CP043808_1_2898761_2900296 | -
rxn05338_c0: (3R)-3-Hydroxydecanoyl-[acyl-carrier-protein]:NADP+ oxidoreductase | H+ + NADPH + 3-oxodecanoyl-acp -> NADP + (R)-3-Hydroxydecanoyl-[acyl-carrier protein] | cytosol | 2.3.1.86 | NZ_CP043808_1_105929_107392 or NZ_CP043808_1_1749293_1748589 or NZ_CP043808_1_2447651_2446158 or NZ_CP043808_1_2898761_2900296 | -
rxn05333_c0: (3R)-3-Hydroxybutanoyl-[acyl-carrier-protein] hydro-lyase | (R)-3-Hydroxydecanoyl-[acyl-carrier protein] <-> H2O + (2E)-Decenoyl-[acp] | cytosol | 2.3.1.86 | NZ_CP043808_1_105929_107392 or NZ_CP043808_1_2447651_2446158 or NZ_CP043808_1_2898761_2900296 | -
rxn05335_c0: (3R)-3-Hydroxypalmitoyl-[acyl-carrier-protein] hydro-lyase | HMA <-> H2O + (2E)-Tetradecenoyl-[acp] | cytosol | 2.3.1.86 | NZ_CP043808_1_105929_107392 or NZ_CP043808_1_2447651_2446158 or NZ_CP043808_1_2898761_2900296 | -
rxn05336_c0: (3R)-3-Hydroxypalmitoyl-[acyl-carrier-protein]:NADP+ oxidoreductase | NADP + R-3-hydroxypalmitoyl-acyl-carrierprotein- <-> H+ + NADPH + 3-oxohexadecanoyl-acp | cytosol | 2.3.1.86 | NZ_CP043808_1_105929_107392 or NZ_CP043808_1_1749293_1748589 or NZ_CP043808_1_2447651_2446158 or NZ_CP043808_1_2898761_2900296 | -
rxn05337_c0: (3R)-3-Hydroxyhexanoyl-[acyl-carrier-protein]:NADP+ oxidoreductase | NADP + D-3-Hydroxyhexanoyl-[acp] <-> H+ + NADPH + 3-Oxohexanoyl-[acp] | cytosol | 2.3.1.86 | NZ_CP043808_1_105929_107392 or NZ_CP043808_1_1749293_1748589 or NZ_CP043808_1_2447651_2446158 or NZ_CP043808_1_2898761_2900296 | -
rxn05339_c0: (3R)-3-Hydroxybutanoyl-[acyl-carrier protein]:NADP+ oxidoreductase | NADP + (R)-3-Hydroxybutanoyl-[acyl-carrier protein] <-> H+ + NADPH + Acetoacetyl-ACP | cytosol | 2.3.1.86 | NZ_CP043808_1_105929_107392 or NZ_CP043808_1_1749293_1748589 or NZ_CP043808_1_2447651_2446158 or NZ_CP043808_1_2898761_2900296 | -
rxn05340_c0: (3R)-3-Hydroxydodecanoyl-[acyl-carrier-protein]:NADP+ oxidoreductase | NADP + D-3-Hydroxydodecanoyl-[acp] <-> H+ + NADPH + 3-oxododecanoyl-acp | cytosol | 2.3.1.86 | NZ_CP043808_1_105929_107392 or NZ_CP043808_1_1749293_1748589 or NZ_CP043808_1_2447651_2446158 or NZ_CP043808_1_2898761_2900296 | -
rxn05342_c0: (3R)-3-Hydroxytetradecanoyl-[acyl-carrier-protein]:NADP+ oxidoreductase | NADP + HMA <-> H+ + NADPH + 3-oxotetradecanoyl-acp | cytosol | 2.3.1.86 | NZ_CP043808_1_105929_107392 or NZ_CP043808_1_1749293_1748589 or NZ_CP043808_1_2447651_2446158 or NZ_CP043808_1_2898761_2900296 | -
rxn05344_c0: Tetradecanoyl-[acyl-carrier protein]:malonyl-[acyl-carrier-protein] C-acyltransferase (decarboxylating) | H+ + Myristoyl-ACP + Malonyl-acyl-carrierprotein- -> CO2 + 3-oxohexadecanoyl-acp + ACP | cytosol | 2.3.1.180 | NZ_CP043808_1_105929_107392 or NZ_CP043808_1_1947815_1948801 or NZ_CP043808_1_1949276_1950505 or NZ_CP043808_1_2447651_2446158 or NZ_CP043808_1_2898761_2900296 | -
rxn05346_c0: butyryl-[acyl-carrier protein]:malonyl-[acyl-carrier-protein] C-acyltransferase (decarboxylating) | H+ + Butyryl-ACP + Malonyl-acyl-carrierprotein- -> CO2 + 3-Oxohexanoyl-[acp] + ACP | cytosol | 2.3.1.180 | NZ_CP043808_1_105929_107392 or NZ_CP043808_1_1947815_1948801 or NZ_CP043808_1_1949276_1950505 or NZ_CP043808_1_2447651_2446158 or NZ_CP043808_1_2898761_2900296 | -
rxn05348_c0: Decanoyl-[acyl-carrier protein]:malonyl-[acyl-carrier-protein] C-acyltransferase (decarboxylating) | H+ + Decanoyl-ACP + Malonyl-acyl-carrierprotein- -> CO2 + 3-oxododecanoyl-acp + ACP | cytosol | 2.3.1.180 | NZ_CP043808_1_105929_107392 or NZ_CP043808_1_1947815_1948801 or NZ_CP043808_1_1949276_1950505 or NZ_CP043808_1_2447651_2446158 or NZ_CP043808_1_2898761_2900296 | -
rxn05355_c0: Dodecanoyl-[acyl-carrier protein]: malonyl-CoA C-acyltransferase(decarboxylating, oxoacyl- and enoyl-reducing and thioester-hydrolysing) | H+ + NADPH + (2E)-Dodecenoyl-[acp] -> NADP + Dodecanoyl-ACP | cytosol | 2.3.1.86, 2.3.1.85 | NZ_CP043808_1_105929_107392 or NZ_CP043808_1_2447651_2446158 or NZ_CP043808_1_2898761_2900296 | -
rxn05345_c0: dodecanoyl-[acyl-carrier-protein]:malonyl-[acyl-carrier-protein] C-acyltransferase (decarboxylating) | H+ + Dodecanoyl-ACP + Malonyl-acyl-carrierprotein- -> CO2 + 3-oxotetradecanoyl-acp + ACP | cytosol | 2.3.1.180 | NZ_CP043808_1_105929_107392 or NZ_CP043808_1_1947815_1948801 or NZ_CP043808_1_1949276_1950505 or NZ_CP043808_1_2447651_2446158 or NZ_CP043808_1_2898761_2900296 | -
rxn05995_c0: Acyl-[acyl-carrier protein]:NADP+ oxidoreductase (A-specific) | H+ + NADPH + trans-2,3-Dehydroacyl-[acyl-carrier protein] -> NADP + Acyl-[acyl-carrier protein] | cytosol | 1.3.1.10, 1.3.1.104, 1.3.1.39 | - | -
rxn06698_c0: (3R)-3-Hydroxypalmitoyl-[acyl-carrier protein] hydro-lyase | R-3-hydroxypalmitoyl-acyl-carrierprotein- <-> H2O + 2-Hexadecenoyl-[acyl-carrier protein] | cytosol | 4.2.1.59, 4.2.1.58, 4.2.1.60, 4.2.1.61 | - | -
rxn07997_c0: 3-oxoacyl-[acyl-carrier-protein] synthase (n-C12:1) | H+ + Malonyl-acyl-carrierprotein- + cis-dec-3-enoyl-[acyl-carrier protein] -> CO2 + ACP + 3-oxo-cis-dodec-5-enoyl-[acyl-carrier protein] | cytosol | 2.3.1.179, 2.3.1.41 | NZ_CP043808_1_1949276_1950505 | -
rxn07987_c0: 3-oxoacyl-[acyl-carrier-protein] reductase (n-C12:1) | H+ + NADPH + 3-oxo-cis-dodec-5-enoyl-[acyl-carrier protein] <-> NADP + (R)-3-hydroxy-cis-dodec-5-enoyl-[acyl-carrier protein] | cytosol | 1.1.1.100 | NZ_CP043808_1_1749293_1748589 | -
rxn07976_c0: 3-hydroxyacyl-[acyl-carrier-protein] dehydratase (n-C12:1) | (R)-3-hydroxy-cis-dodec-5-enoyl-[acyl-carrier protein] -> H2O + trans-3-cis-5-dodecenoyl-[acyl-carrier protein] | cytosol | 4.2.1.59, 4.2.1.58, 4.2.1.60, 4.2.1.61 | - | -
rxn07998_c0: 3-oxoacyl-[acyl-carrier-protein] synthase (n-C14:1) | H+ + Malonyl-acyl-carrierprotein- + cis-dodec-5-enoyl-[acyl-carrier protein] -> CO2 + ACP + 3-oxo-cis-myristol-7-eoyl-[acyl-carrier protein] | cytosol | 2.3.1.179, 2.3.1.41 | NZ_CP043808_1_1949276_1950505 | -
rxn07989_c0: 3-oxoacyl-[acyl-carrier-protein] reductase (n-C14:1) | H+ + NADPH + 3-oxo-cis-myristol-7-eoyl-[acyl-carrier protein] <-> NADP + (R)-3-hydroxy-cis-myristol-7-eoyl-[acyl-carrier protein] | cytosol | 1.1.1.100 | NZ_CP043808_1_1749293_1748589 | -
rxn07977_c0: 3-hydroxyacyl-[acyl-carrier-protein] dehydratase (n-C14:1) | (R)-3-hydroxy-cis-myristol-7-eoyl-[acyl-carrier protein] -> H2O + trans-3-cis-7-myristoleoyl-[acyl-carrier protein] | cytosol | 4.2.1.59, 4.2.1.58, 4.2.1.60, 4.2.1.61 | - | -
rxn08000_c0: 3-oxoacyl-[acyl-carrier-protein] synthase (n-C16:1) | H+ + Malonyl-acyl-carrierprotein- + Tetradecenoyl-ACP -> CO2 + ACP + 3-oxo-cis-palm-9-eoyl-[acyl-carrier protein] | cytosol | 2.3.1.179, 2.3.1.41 | NZ_CP043808_1_1949276_1950505 | -
rxn07991_c0: 3-oxoacyl-[acyl-carrier-protein] reductase (n-C16:1) | H+ + NADPH + 3-oxo-cis-palm-9-eoyl-[acyl-carrier protein] <-> NADP + (R)-3-hydroxy-cis-palm-9-eoyl-[acyl-carrier protein] | cytosol | 1.1.1.100 | NZ_CP043808_1_1749293_1748589 | -
rxn07978_c0: 3-hydroxyacyl-[acyl-carrier-protein] dehydratase (n-C16:1) | (R)-3-hydroxy-cis-palm-9-eoyl-[acyl-carrier protein] -> H2O + trans-3-cis-9-palmitoleoyl-[acyl-carrier protein] | cytosol | 4.2.1.59, 4.2.1.58, 4.2.1.60, 4.2.1.61 | - | -
rxn08002_c0: 3-oxoacyl-[acyl-carrier-protein] synthase (n-C18:1) | H+ + Malonyl-acyl-carrierprotein- + Hexadecenoyl-ACP -> CO2 + ACP + 3-oxo-cis-vacc-11-enoyl-[acyl-carrier protein] | cytosol | 2.3.1.179, 2.3.1.41 | NZ_CP043808_1_1949276_1950505 | -
rxn07993_c0: 3-oxoacyl-[acyl-carrier-protein] reductase (n-C18:1) | H+ + NADPH + 3-oxo-cis-vacc-11-enoyl-[acyl-carrier protein] <-> NADP + (R)-3-hydroxy-cis-vacc-11-enoyl-[acyl-carrier protein] | cytosol | 1.1.1.100 | NZ_CP043808_1_1749293_1748589 | -
rxn07980_c0: 3-hydroxyacyl-[acyl-carrier-protein] dehydratase (n-C18:1) | (R)-3-hydroxy-cis-vacc-11-enoyl-[acyl-carrier protein] -> H2O + trans-3-cis-11-vacceoyl-[acyl-carrier protein] | cytosol | 4.2.1.59, 4.2.1.58, 4.2.1.60, 4.2.1.61 | - | -
rxn13667_c0: b-ketoacyl synthetase (Iso-C14:0) | 12 H+ + 8 NADPH + 4 Malonyl-acyl-carrierprotein- + Iso-C6:0 ACP -> 4 H2O + 4 CO2 + 8 NADP + 4 ACP + Iso-C14:0 ACP | cytosol | 2.3.1.179, 2.3.1.41 | NZ_CP043808_1_1949276_1950505 | -
rxn13668_c0: b-ketoacyl synthetase (Iso-C15:0) | 12 H+ + 8 NADPH + 4 Malonyl-acyl-carrierprotein- + Iso-C7:0 ACP -> 4 H2O + 4 CO2 + 8 NADP + 4 ACP + iso-C15:0 ACP | cytosol | 2.3.1.179, 2.3.1.41 | NZ_CP043808_1_1949276_1950505 | -
rxn13669_c0: b-ketoacyl synthetase (C15:0) | 15 H+ + 10 NADPH + 5 Malonyl-acyl-carrierprotein- + Fatty Acid (n-C5:0 ACP) -> 5 H2O + 5 CO2 + 10 NADP + 5 ACP + pentadecanoyl-ACP (n-C15:0ACP) | cytosol | 2.3.1.179, 2.3.1.41 | NZ_CP043808_1_1949276_1950505 | -
rxn13671_c0: b-ketoacyl synthetase (Iso-C16:0) | 15 H+ + 10 NADPH + 5 Malonyl-acyl-carrierprotein- + Iso-C6:0 ACP -> 5 H2O + 5 CO2 + 10 NADP + 5 ACP + Iso-C16:0 ACP | cytosol | 2.3.1.179, 2.3.1.41 | NZ_CP043808_1_1949276_1950505 | -
rxn13673_c0: b-ketoacyl synthetase (C17:0) | 18 H+ + 12 NADPH + 6 Malonyl-acyl-carrierprotein- + Fatty Acid (n-C5:0 ACP) -> 6 H2O + 6 CO2 + 12 NADP + 6 ACP + heptadecanoyl-ACP (n-C17:0ACP) | cytosol | 2.3.1.179, 2.3.1.41 | NZ_CP043808_1_1949276_1950505 | -
rxn27984_c0: MALONYL-ACPDECARBOX-RXN | H+ + Malonyl-acyl-carrierprotein- -> CO2 + Acetyl-ACP | cytosol | 2.3.1.179, 2.3.1.41 | NZ_CP043808_1_1949276_1950505 | -
rxn05347_c0: Acyl-[acyl-carrier-protein]:malonyl-[acyl-carrier-protein] C-acyltransferase (decarboxylating) | H+ + Malonyl-acyl-carrierprotein- + Acetyl-ACP -> CO2 + Acetoacetyl-ACP + ACP | cytosol | 2.3.1.180 | NZ_CP043808_1_105929_107392 or NZ_CP043808_1_1947815_1948801 or NZ_CP043808_1_1949276_1950505 or NZ_CP043808_1_2447651_2446158 or NZ_CP043808_1_2898761_2900296 | -

Genes: NZ_CP043808_1_105929_107392, NZ_CP043808_1_2447651_2446158, NZ_CP043808_1_2898761_2900296, NZ_CP043808_1_1749293_1748589, NZ_CP043808_1_1947815_1948801, NZ_CP043808_1_1949276_1950505